ArabidopsisCoreModel (emilpaulitz/PCM): cysteine synthesis
Organism: Arabidopsis thaliana
4 reactions and 11 genes.
The model file names no subsystems; reactions are grouped by the subsystem or pathway that their identifiers have in BiGG, VMH, KEGG or MetaCyc, so a group may be only a fragment of its pathway.

reaction | equation | compartment | EC | gene rule | PMID
SerAcT_c: Ser O-acetyltransferase | Acetyl-Coenzyme A + L-Serine → Coenzyme A + O-Acetyl-L-serine | cytosol | 2.3.1.30 | SERAT2;1 or ATSERAT3;1 or SERAT2;2 or SERAT3;2 or SERAT1;1 | -
CysS_c: Cys synthase | O-Acetyl-L-serine + Hydrogen sulfide → H+ + L-Cysteine + Acetate | cytosol | 2.5.1.47 | OASA1 or OASA2 | -
SerAcT_m: Ser O-acetyltransferase | Acetyl-Coenzyme A + L-Serine → Coenzyme A + O-Acetyl-L-serine | mitochondrion | 2.3.1.30 | SERAT2;1 or SERAT2;2 | -
CysS_m: Cys synthase | O-Acetyl-L-serine + Hydrogen sulfide → H+ + L-Cysteine + Acetate | mitochondrion | 2.5.1.47 | CYSC1 or CS26 or OASB or CYSD2 | -

Genes: SERAT2;1, ATSERAT3;1, SERAT2;2, SERAT3;2, SERAT1;1, OASA1, OASA2, CYSC1, CS26, OASB, CYSD2